# Cardiolipin Biosynthesis CL(16:0/16:1(9Z)/18:1(11Z)/16:0) (SMP0068525, PW069538)

Organism: Mus musculus
Category: Metabolic

## Description
Cardiolipin (CL) is an important component of the inner mitochondrial membrane where it constitutes about 20% of the total lipid composition. It is essential for the optimal function of numerous enzymes that are involved in mitochondrial energy metabolism (Wikipedia). Cardiolipin biosynthesis occurs mainly in the mitochondria, but there also exists an alternative synthesis route for CDP-diacylglycerol that takes place in the endoplasmic reticulum. This second route may supplement this pathway. All membrane-localized enzymes are coloured dark green in the image. First, dihydroxyacetone phosphate (or glycerone phosphate) from glycolysis is used by the cytosolic enzyme glycerol-3-phosphate dehydrogenase [NAD(+)] to synthesize sn-glycerol 3-phosphate. Second, the mitochondrial outer membrane enzyme glycerol-3-phosphate acyltransferase esterifies an acyl-group to the sn-1 position of sn-glycerol 3-phosphate to form 1-acyl-sn-glycerol 3-phosphate (lysophosphatidic acid or LPA). Third, the enzyme 1-acyl-sn-glycerol-3-phosphate acyltransferase converts LPA into phosphatidic acid (PA or 1,2-diacyl-sn-glycerol 3-phosphate) by esterifying an acyl-group to the sn-2 position of the glycerol backbone. PA is then transferred to the inner mitochondrial membrane to continue cardiolipin synthesis. Fourth, magnesium-dependent phosphatidate cytidylyltransferase catalyzes the conversion of PA into CDP-diacylglycerol. Fifth, CDP-diacylglycerol--glycerol-3-phosphate 3-phosphatidyltransferase synthesizes phosphatidylglycerophosphate (PGP). Sixth, phosphatidylglycerophosphatase and protein-tyrosine phosphatase dephosphorylates PGP to form phosphatidylglycerol (PG). Last, cardiolipin synthase catalyzes the synthesis of cardiolipin by transferring a phosphatidyl group from a second CDP-diacylglycerol to PG. It requires a divalent metal cation cofactor.

## Steps
1. NADH + Dihydroxyacetone phosphate + Hydrogen Ion => NAD + Glycerol 3-phosphate; catalysed by Glycerol-3-phosphate dehydrogenase [NAD(+)], cytoplasmic (Gpd1)
2. Palmityl-CoA + Glycerol 3-phosphate => Coenzyme A + LPA(16:0/0:0); catalysed by Glycerol-3-phosphate acyltransferase 1, mitochondrial (Gpam)
3. LPA(16:0/0:0) + Palmitoleyl-CoA => Coenzyme A + PA(16:0/16:1(9Z)); catalysed by 1-acyl-sn-glycerol-3-phosphate acyltransferase epsilon (Agpat5)
4. Transport: PA(16:0/16:1(9Z)) [Mitochondrial Outer Membrane] => PA(16:0/16:1(9Z)) [Mitochondrial Inner Membrane]
5. Cytidine triphosphate + PA(16:0/16:1(9Z)) => CDP-DG(16:0/16:1(9Z)) + Pyrophosphate; catalysed by Phosphatidate cytidylyltransferase 2 (Cds2); EC 2.7.7.41
6. CDP-DG(16:0/16:1(9Z)) + Glycerol 3-phosphate => PGP(16:0/16:1(9Z)) + Cytidine monophosphate; catalysed by CDP-diacylglycerol--glycerol-3-phosphate 3-phosphatidyltransferase, mitochondrial (Pgs1); EC 2.7.8.5
7. PGP(16:0/16:1(9Z)) + Water => PG(16:0/16:1(9Z)) + Phosphate; catalysed by Phosphatidylglycerophosphatase and protein-tyrosine phosphatase 1 (Ptpmt1)
8. PG(16:0/16:1(9Z)) + CDP-DG(18:1(11Z)/16:0) => Cytidine monophosphate + CL(16:0/16:1(9Z)/18:1(11Z)/16:0); catalysed by Cardiolipin synthase (CMP-forming) (Crls1)

## Linked pathways
Glycolysis via Dihydroxyacetone phosphate

## Proteins
Glycerol-3-phosphate acyltransferase 1, mitochondrial (Gpam, Q61586); Phosphatidylglycerophosphatase and protein-tyrosine phosphatase 1 (Ptpmt1, Q66GT5); CDP-diacylglycerol--glycerol-3-phosphate 3-phosphatidyltransferase, mitochondrial (Pgs1, Q8BHF7); Phosphatidate cytidylyltransferase 2 (Cds2, Q99L43); 1-acyl-sn-glycerol-3-phosphate acyltransferase epsilon (Agpat5, Q9D1E8); Cardiolipin synthase (CMP-forming) (Crls1, Q80ZM8); Glycerol-3-phosphate dehydrogenase [NAD(+)], cytoplasmic (Gpd1, P13707)

## Metabolites
CDP-DG(16:0/16:1(9Z)); CDP-DG(18:1(11Z)/16:0); CL(16:0/16:1(9Z)/18:1(11Z)/16:0); Coenzyme A; Cytidine monophosphate; Cytidine triphosphate; Dihydroxyacetone phosphate; Glycerol 3-phosphate; Hydrogen Ion; LPA(16:0/0:0); NAD; NADH; PA(16:0/16:1(9Z)); PG(16:0/16:1(9Z)); PGP(16:0/16:1(9Z)); Palmitoleyl-CoA; Palmityl-CoA; Phosphate; Pyrophosphate; Water